One subsystem of reduced_model_S19 (LewisLabUCSD/iCHO3K), a genome-scale metabolic model of an organism or community that the file does not name: 70 reactions and 36 genes.

1. 7-glutamyl-10FTHF transport, lysosomal
   10-formyltetrahydrofolate-[glu](7) [cytosol] → 10-formyltetrahydrofolate-[glu](7) [lysosome]

2. 10-Formyltetrahydrofolate lysosomal transport via diffusion
   10-formyltetrahydrofolate [cytosol] ⇌ 10-formyltetrahydrofolate [lysosome]

3. 7-glutamyl-DHF transport, lysosomal
   heptaglutamyl folate (dhf) [cytosol] → heptaglutamyl folate (dhf) [lysosome]

4. 7-glutamyl-THF transport, lysosomal
   heptaglutamyl folate (thf) [cytosol] → heptaglutamyl folate (thf) [lysosome]

5. acgagbside hs intracellular transport
   alpha galnac globoside [cytosol] ⇌ alpha galnac globoside [lysosome]

6. N-acetyl-galactosamine lysosomal efflux
   n-acetyl-d-galactosamine [lysosome] → n-acetyl-d-galactosamine [cytosol]

7. N-acetyl-glucosamine lysosomal efflux
   n-acetyl-d-glucosamine [lysosome] ⇌ n-acetyl-d-glucosamine [cytosol]

8. N-acetylneuraminate transport into lysososme
   proton [cytosol] + n-acetylneuraminate [cytosol] ⇌ proton [lysosome] + n-acetylneuraminate [lysosome]
   Genes: Slc17a5

9. adenosine facilated transport from lysosome
   adenosine [lysosome] ⇌ adenosine [cytosol]
   Genes: Slc29a3

10. V-type ATPase, H+ transporting, lysosomal, EC 3.6.3.14
   atp c10h12n5o13p3 [cytosol] + 3 proton [cytosol] + h2o [cytosol] → phosphate [cytosol] + adp c10h12n5o10p2 [cytosol] + 4 proton [lysosome]
   Genes: ((Atp6v0a4 and Atp6v0b and Atp6v0c and Atp6v0e1 and Atp6v0d2) or (Atp6v0a4 and Atp6v0b and Atp6v0c and Atp6v0e1 and Atp6v0d1) or (Atp6v0b and Atp6v0c and Atp6v0e1 and Atp6v0a1 and Atp6v0d2) or (Atp6v0b and Atp6v0c and Atp6v0e1 and Atp6v0a1 and Atp6v0d1) or (Atp6v0b and Atp6v0c and Atp6v0e1 and Atp6v0a4 and Atp6v0d2) or (Atp6v0b and Atp6v0c and Atp6v0e1 and Tcirg1 and Atp6v0d1) or (Atp6v0b and Atp6v0c and Atp6v0e1 and Atp6v0d2 and Atp6v0a4) or (Atp6v0b and Atp6v0c and Atp6v0e1 and Atp6v0d1 and Atp6v0a2) or (Atp6v0b and Atp6v0c and Atp6v0e1 and Tcirg1 and Atp6v0d2) or (Atp6v0b and Atp6v0c and Atp6v0e1 and Atp6v0a4 and Atp6v0d1) or (Atp6v0b and Atp6v0c and Atp6v0e1 and Atp6v0d2 and Atp6v0a2) or (Atp6v0b and Atp6v0c and Atp6v0e1 and Atp6v0d1 and Atp6v0a4) or (Atp6v0b and Atp6v0c and Atp6v0e1 and Tcirg1 and Atp6v0d2) or (Atp6v0b and Atp6v0c and Atp6v0e1 and Tcirg1 and Atp6v0d1)) and ((Atp6v1d and Atp6v1f and Atp6v1e1 and Atp6v1c2 and Atp6v1a and Atp6v1h and Atp6v1g1 and Atp6v1b2) or (Atp6v1d and Atp6v1f and Atp6v1g3 and Atp6v1c2 and Atp6v1b1 and Atp6v1e2 and Atp6v1h and Atp6v1a) or (Atp6v1d and Atp6v1h and Atp6v1f and Atp6v1g2 and Atp6v1e2 and Atp6v1a and Atp6v1b2 and Atp6v1c1) or (Atp6v1d and Atp6v1f and Atp6v1c2 and Atp6v1g2 and Atp6v1a and Atp6v1e2 and Atp6v1h and Atp6v1b2) or (Atp6v1d and Atp6v1f and Atp6v1g2 and Atp6v1h and Atp6v1e1 and Atp6v1c1 and Atp6v1a and Atp6v1b2) or (Atp6v1d and Atp6v1h and Atp6v1f and Atp6v1g2 and Atp6v1e1 and Atp6v1a and Atp6v1c1 and Atp6v1b2) or (Atp6v1d and Atp6v1h and Atp6v1f and Atp6v1g3 and Atp6v1e1 and Atp6v1b1 and Atp6v1a and Atp6v1c1) or (Atp6v1d and Atp6v1f and Atp6v1c2 and Atp6v1e2 and Atp6v1g3 and Atp6v1h and Atp6v1a and Atp6v1b2) or (Atp6v1d and Atp6v1f and Atp6v1g3 and Atp6v1e1 and Atp6v1b1 and Atp6v1a and Atp6v1h and Atp6v1c1) or (Atp6v1d and Atp6v1f and Atp6v1h and Atp6v1e1 and Atp6v1c2 and Atp6v1g2 and Atp6v1b1 and Atp6v1a) or (Atp6v1d and Atp6v1f and Atp6v1g2 and Atp6v1c1 and Atp6v1a and Atp6v1e2 and Atp6v1h and Atp6v1b2) or (Atp6v1d and Atp6v1h and Atp6v1f and Atp6v1a and Atp6v1e2 and Atp6v1g1 and Atp6v1c1 and Atp6v1b2) or (Atp6v1d and Atp6v1h and Atp6v1f and Atp6v1g2 and Atp6v1c2 and Atp6v1b1 and Atp6v1e2 and Atp6v1a) or (Atp6v1d and Atp6v1f and Atp6v1g2 and Atp6v1b1 and Atp6v1e1 and Atp6v1c1 and Atp6v1a and Atp6v1h) or (Atp6v1d and Atp6v1f and Atp6v1e2 and Atp6v1g3 and Atp6v1h and Atp6v1a and Atp6v1b2 and Atp6v1c1) or (Atp6v1d and Atp6v1h and Atp6v1f and Atp6v1g2 and Atp6v1e2 and Atp6v1c1 and Atp6v1a and Atp6v1b2) or (Atp6v1d and Atp6v1f and Atp6v1h and Atp6v1e1 and Atp6v1b1 and Atp6v1a and Atp6v1g3 and Atp6v1c1) or (Atp6v1d and Atp6v1h and Atp6v1f and Atp6v1g2 and Atp6v1e1 and Atp6v1c1 and Atp6v1b1 and Atp6v1a) or (Atp6v1d and Atp6v1f and Atp6v1e1 and Atp6v1a and Atp6v1h and Atp6v1g3 and Atp6v1c1 and Atp6v1b2) or (Atp6v1d and Atp6v1h and Atp6v1f and Atp6v1g2 and Atp6v1b1 and Atp6v1e2 and Atp6v1c1 and Atp6v1a) or (Atp6v1d and Atp6v1f and Atp6v1g2 and Atp6v1e2 and Atp6v1h and Atp6v1a and Atp6v1b2 and Atp6v1c1) or (Atp6v1d and Atp6v1h and Atp6v1f and Atp6v1b1 and Atp6v1a and Atp6v1e2 and Atp6v1g1 and Atp6v1c1) or (Atp6v1d and Atp6v1h and Atp6v1f and Atp6v1g2 and Atp6v1b1 and Atp6v1e2 and Atp6v1c1 and Atp6v1a) or (Atp6v1d and Atp6v1f and Atp6v1g3 and Atp6v1c2 and Atp6v1b1 and Atp6v1a and Atp6v1e2 and Atp6v1h) or (Atp6v1d and Atp6v1f and Atp6v1c2 and Atp6v1b1 and Atp6v1e2 and Atp6v1g3 and Atp6v1h and Atp6v1a) or (Atp6v1d and Atp6v1f and Atp6v1g2 and Atp6v1b1 and Atp6v1h and Atp6v1e1 and Atp6v1a and Atp6v1c1) or (Atp6v1d and Atp6v1h and Atp6v1f and Atp6v1g3 and Atp6v1e1 and Atp6v1c1 and Atp6v1a and Atp6v1b2) or (Atp6v1d and Atp6v1h and Atp6v1f and Atp6v1g3 and Atp6v1e2 and Atp6v1a and Atp6v1b2 and Atp6v1c1) or (Atp6v1d and Atp6v1f and Atp6v1g3 and Atp6v1e1 and Atp6v1a and Atp6v1h and Atp6v1c1 and Atp6v1b2) or (Atp6v1d and Atp6v1h and Atp6v1f and Atp6v1b1 and Atp6v1e2 and Atp6v1g3 and Atp6v1c1 and Atp6v1a) or (Atp6v1d and Atp6v1f and Atp6v1e2 and Atp6v1g3 and Atp6v1h and Atp6v1c1 and Atp6v1a and Atp6v1b2) or (Atp6v1d and Atp6v1f and Atp6v1c2 and Atp6v1g2 and Atp6v1b1 and Atp6v1e2 and Atp6v1h and Atp6v1a) or (Atp6v1d and Atp6v1h and Atp6v1f and Atp6v1g3 and Atp6v1e1 and Atp6v1c2 and Atp6v1a and Atp6v1b2) or (Atp6v1d and Atp6v1h and Atp6v1f and Atp6v1c2 and Atp6v1a and Atp6v1e2 and Atp6v1g1 and Atp6v1b2) or (Atp6v1d and Atp6v1f and Atp6v1c1 and Atp6v1g2 and Atp6v1a and Atp6v1e2 and Atp6v1h and Atp6v1b2) or (Atp6v1d and Atp6v1f and Atp6v1g3 and Atp6v1b1 and Atp6v1e2 and Atp6v1h and Atp6v1c1 and Atp6v1a) or (Atp6v1d and Atp6v1h and Atp6v1f and Atp6v1e1 and Atp6v1g2 and Atp6v1b1 and Atp6v1a and Atp6v1c1) or (Atp6v1d and Atp6v1f and Atp6v1h and Atp6v1g3 and Atp6v1e1 and Atp6v1c2 and Atp6v1a and Atp6v1b2) or (Atp6v1d and Atp6v1h and Atp6v1f and Atp6v1e1 and Atp6v1c1 and Atp6v1a and Atp6v1g3 and Atp6v1b2) or (Atp6v1d and Atp6v1h and Atp6v1f and Atp6v1g2 and Atp6v1e2 and Atp6v1c1 and Atp6v1a and Atp6v1b2) or (Atp6v1d and Atp6v1f and Atp6v1g2 and Atp6v1h and Atp6v1e1 and Atp6v1a and Atp6v1b2 and Atp6v1c1) or (Atp6v1d and Atp6v1f and Atp6v1g2 and Atp6v1e1 and Atp6v1c1 and Atp6v1a and Atp6v1h and Atp6v1b2) or (Atp6v1d and Atp6v1f and Atp6v1g2 and Atp6v1e2 and Atp6v1h and Atp6v1a and Atp6v1b2 and Atp6v1c1) or (Atp6v1d and Atp6v1f and Atp6v1g3 and Atp6v1e1 and Atp6v1c1 and Atp6v1a and Atp6v1h and Atp6v1b2) or (Atp6v1d and Atp6v1f and Atp6v1g3 and Atp6v1e2 and Atp6v1h and Atp6v1c1 and Atp6v1a and Atp6v1b2) or (Atp6v1d and Atp6v1f and Atp6v1e1 and Atp6v1c1 and Atp6v1a and Atp6v1h and Atp6v1g1 and Atp6v1b2) or (Atp6v1d and Atp6v1f and Atp6v1g2 and Atp6v1b1 and Atp6v1h and Atp6v1e1 and Atp6v1c1 and Atp6v1a) or (Atp6v1d and Atp6v1f and Atp6v1e1 and Atp6v1c2 and Atp6v1a and Atp6v1h and Atp6v1g3 and Atp6v1b2) or (Atp6v1d and Atp6v1h and Atp6v1f and Atp6v1e1 and Atp6v1c2 and Atp6v1a and Atp6v1g1 and Atp6v1b2) or (Atp6v1d and Atp6v1f and Atp6v1g3 and Atp6v1b1 and Atp6v1e2 and Atp6v1h and Atp6v1a and Atp6v1c1) or (Atp6v1d and Atp6v1f and Atp6v1h and Atp6v1g3 and Atp6v1e1 and Atp6v1b1 and Atp6v1a and Atp6v1c1) or (Atp6v1d and Atp6v1f and Atp6v1h and Atp6v1e1 and Atp6v1a and Atp6v1g3 and Atp6v1c1 and Atp6v1b2) or (Atp6v1d and Atp6v1f and Atp6v1a and Atp6v1e2 and Atp6v1h and Atp6v1g1 and Atp6v1c1 and Atp6v1b2) or (Atp6v1d and Atp6v1f and Atp6v1g2 and Atp6v1b1 and Atp6v1e2 and Atp6v1h and Atp6v1c1 and Atp6v1a) or (Atp6v1d and Atp6v1f and Atp6v1h and Atp6v1g3 and Atp6v1e1 and Atp6v1c1 and Atp6v1b1 and Atp6v1a) or (Atp6v1d and Atp6v1h and Atp6v1f and Atp6v1e1 and Atp6v1c2 and Atp6v1g2 and Atp6v1a and Atp6v1b2) or (Atp6v1d and Atp6v1f and Atp6v1g2 and Atp6v1b1 and Atp6v1h and Atp6v1e1 and Atp6v1a and Atp6v1c1) or (Atp6v1d and Atp6v1f and Atp6v1c2 and Atp6v1a and Atp6v1e2 and Atp6v1h and Atp6v1g1 and Atp6v1b2) or (Atp6v1d and Atp6v1h and Atp6v1f and Atp6v1e1 and Atp6v1c1 and Atp6v1a and Atp6v1g1 and Atp6v1b2) or (Atp6v1d and Atp6v1h and Atp6v1f and Atp6v1b1 and Atp6v1g3 and Atp6v1e1 and Atp6v1c1 and Atp6v1a) or (Atp6v1d and Atp6v1h and Atp6v1f and Atp6v1c1 and Atp6v1b1 and Atp6v1a and Atp6v1e2 and Atp6v1g1) or (Atp6v1d and Atp6v1f and Atp6v1e1 and Atp6v1c2 and Atp6v1b1 and Atp6v1a and Atp6v1h and Atp6v1g3) or (Atp6v1d and Atp6v1h and Atp6v1f and Atp6v1g2 and Atp6v1b1 and Atp6v1e2 and Atp6v1a and Atp6v1c1) or (Atp6v1d and Atp6v1h and Atp6v1f and Atp6v1c2 and Atp6v1b1 and Atp6v1a and Atp6v1e2 and Atp6v1g1) or (Atp6v1d and Atp6v1f and Atp6v1h and Atp6v1e1 and Atp6v1c2 and Atp6v1a and Atp6v1g3 and Atp6v1b2) or (Atp6v1d and Atp6v1f and Atp6v1c2 and Atp6v1a and Atp6v1e2 and Atp6v1h and Atp6v1g3 and Atp6v1b2) or (Atp6v1d and Atp6v1f and Atp6v1g2 and Atp6v1h and Atp6v1e1 and Atp6v1a and Atp6v1b2 and Atp6v1c1) or (Atp6v1d and Atp6v1f and Atp6v1g2 and Atp6v1h and Atp6v1e1 and Atp6v1c2 and Atp6v1a and Atp6v1b2) or (Atp6v1d and Atp6v1f and Atp6v1g3 and Atp6v1c2 and Atp6v1a and Atp6v1e2 and Atp6v1h and Atp6v1b2) or (Atp6v1d and Atp6v1f and Atp6v1e1 and Atp6v1c1 and Atp6v1a and Atp6v1h and Atp6v1g3 and Atp6v1b2) or (Atp6v1d and Atp6v1h and Atp6v1f and Atp6v1g3 and Atp6v1b1 and Atp6v1e2 and Atp6v1c1 and Atp6v1a) or (Atp6v1d and Atp6v1f and Atp6v1h and Atp6v1c2 and Atp6v1b1 and Atp6v1a and Atp6v1e2 and Atp6v1g1) or (Atp6v1d and Atp6v1h and Atp6v1f and Atp6v1e2 and Atp6v1g3 and Atp6v1a and Atp6v1b2 and Atp6v1c1) or (Atp6v1d and Atp6v1h and Atp6v1f and Atp6v1c2 and Atp6v1e2 and Atp6v1g3 and Atp6v1a and Atp6v1b2) or (Atp6v1d and Atp6v1f and Atp6v1b1 and Atp6v1g1 and Atp6v1h and Atp6v1e1 and Atp6v1c1 and Atp6v1a) or (Atp6v1d and Atp6v1h and Atp6v1f and Atp6v1e1 and Atp6v1c1 and Atp6v1b1 and Atp6v1a and Atp6v1g1) or (Atp6v1d and Atp6v1f and Atp6v1g2 and Atp6v1b1 and Atp6v1a and Atp6v1e2 and Atp6v1h and Atp6v1c1) or (Atp6v1d and Atp6v1f and Atp6v1h and Atp6v1g3 and Atp6v1e1 and Atp6v1c2 and Atp6v1b1 and Atp6v1a) or (Atp6v1d and Atp6v1f and Atp6v1b1 and Atp6v1g1 and Atp6v1h and Atp6v1e1 and Atp6v1a and Atp6v1c1) or (Atp6v1d and Atp6v1f and Atp6v1g1 and Atp6v1h and Atp6v1e1 and Atp6v1a and Atp6v1b2 and Atp6v1c1) or (Atp6v1d and Atp6v1f and Atp6v1e1 and Atp6v1c2 and Atp6v1b1 and Atp6v1a and Atp6v1h and Atp6v1g1) or (Atp6v1d and Atp6v1h and Atp6v1f and Atp6v1g2 and Atp6v1c2 and Atp6v1e2 and Atp6v1a and Atp6v1b2) or (Atp6v1d and Atp6v1f and Atp6v1e1 and Atp6v1c2 and Atp6v1g2 and Atp6v1b1 and Atp6v1a and Atp6v1h) or (Atp6v1d and Atp6v1f and Atp6v1b1 and Atp6v1e2 and Atp6v1g3 and Atp6v1h and Atp6v1a and Atp6v1c1) or (Atp6v1d and Atp6v1f and Atp6v1b1 and Atp6v1g3 and Atp6v1e1 and Atp6v1c1 and Atp6v1a and Atp6v1h) or (Atp6v1d and Atp6v1h and Atp6v1f and Atp6v1g3 and Atp6v1c2 and Atp6v1b1 and Atp6v1e2 and Atp6v1a) or (Atp6v1d and Atp6v1h and Atp6v1f and Atp6v1e1 and Atp6v1b1 and Atp6v1a and Atp6v1g3 and Atp6v1c1) or (Atp6v1d and Atp6v1h and Atp6v1f and Atp6v1g3 and Atp6v1e2 and Atp6v1c1 and Atp6v1a and Atp6v1b2) or (Atp6v1d and Atp6v1f and Atp6v1e1 and Atp6v1b1 and Atp6v1a and Atp6v1h and Atp6v1g1 and Atp6v1c1) or (Atp6v1d and Atp6v1f and Atp6v1g2 and Atp6v1c2 and Atp6v1b1 and Atp6v1e2 and Atp6v1h and Atp6v1a) or (Atp6v1d and Atp6v1f and Atp6v1h and Atp6v1e1 and Atp6v1c1 and Atp6v1a and Atp6v1g3 and Atp6v1b2) or (Atp6v1d and Atp6v1f and Atp6v1c2 and Atp6v1g2 and Atp6v1e2 and Atp6v1h and Atp6v1a and Atp6v1b2) or (Atp6v1d and Atp6v1f and Atp6v1g2 and Atp6v1b1 and Atp6v1e2 and Atp6v1h and Atp6v1a and Atp6v1c1) or (Atp6v1d and Atp6v1h and Atp6v1f and Atp6v1e1 and Atp6v1a and Atp6v1g1 and Atp6v1c1 and Atp6v1b2) or (Atp6v1d and Atp6v1f and Atp6v1g2 and Atp6v1b1 and Atp6v1a and Atp6v1e2 and Atp6v1h and Atp6v1c1) or (Atp6v1d and Atp6v1f and Atp6v1g2 and Atp6v1b1 and Atp6v1h and Atp6v1e1 and Atp6v1c1 and Atp6v1a) or (Atp6v1d and Atp6v1h and Atp6v1f and Atp6v1g2 and Atp6v1e1 and Atp6v1c1 and Atp6v1a and Atp6v1b2) or (Atp6v1d and Atp6v1f and Atp6v1g2 and Atp6v1h and Atp6v1e1 and Atp6v1c1 and Atp6v1a and Atp6v1b2) or (Atp6v1d and Atp6v1f and Atp6v1g3 and Atp6v1c1 and Atp6v1a and Atp6v1e2 and Atp6v1h and Atp6v1b2) or (Atp6v1d and Atp6v1h and Atp6v1f and Atp6v1g3 and Atp6v1e1 and Atp6v1a and Atp6v1c1 and Atp6v1b2) or (Atp6v1d and Atp6v1f and Atp6v1g2 and Atp6v1c2 and Atp6v1a and Atp6v1e2 and Atp6v1h and Atp6v1b2) or (Atp6v1d and Atp6v1f and Atp6v1g3 and Atp6v1e2 and Atp6v1h and Atp6v1a and Atp6v1b2 and Atp6v1c1) or (Atp6v1d and Atp6v1f and Atp6v1g2 and Atp6v1e1 and Atp6v1a and Atp6v1h and Atp6v1b2 and Atp6v1c1) or (Atp6v1d and Atp6v1f and Atp6v1g2 and Atp6v1b1 and Atp6v1e1 and Atp6v1a and Atp6v1h and Atp6v1c1) or (Atp6v1d and Atp6v1f and Atp6v1h and Atp6v1c2 and Atp6v1a and Atp6v1e2 and Atp6v1g1 and Atp6v1b2) or (Atp6v1d and Atp6v1f and Atp6v1g3 and Atp6v1c1 and Atp6v1b1 and Atp6v1a and Atp6v1e2 and Atp6v1h) or (Atp6v1d and Atp6v1h and Atp6v1f and Atp6v1g2 and Atp6v1b1 and Atp6v1e2 and Atp6v1a and Atp6v1c1) or (Atp6v1d and Atp6v1f and Atp6v1g3 and Atp6v1a and Atp6v1e2 and Atp6v1h and Atp6v1c1 and Atp6v1b2) or (Atp6v1d and Atp6v1f and Atp6v1g3 and Atp6v1e1 and Atp6v1c1 and Atp6v1b1 and Atp6v1a and Atp6v1h) or (Atp6v1d and Atp6v1h and Atp6v1f and Atp6v1g3 and Atp6v1e1 and Atp6v1c2 and Atp6v1b1 and Atp6v1a) or (Atp6v1d and Atp6v1f and Atp6v1h and Atp6v1g3 and Atp6v1e1 and Atp6v1a and Atp6v1c1 and Atp6v1b2) or (Atp6v1d and Atp6v1h and Atp6v1f and Atp6v1g2 and Atp6v1e2 and Atp6v1a and Atp6v1b2 and Atp6v1c1) or (Atp6v1d and Atp6v1f and Atp6v1h and Atp6v1b1 and Atp6v1a and Atp6v1e2 and Atp6v1g1 and Atp6v1c1) or (Atp6v1d and Atp6v1f and Atp6v1h and Atp6v1g3 and Atp6v1e1 and Atp6v1c1 and Atp6v1a and Atp6v1b2) or (Atp6v1d and Atp6v1f and Atp6v1e1 and Atp6v1c2 and Atp6v1g2 and Atp6v1a and Atp6v1h and Atp6v1b2) or (Atp6v1d and Atp6v1f and Atp6v1c1 and Atp6v1g2 and Atp6v1b1 and Atp6v1a and Atp6v1e2 and Atp6v1h) or (Atp6v1d and Atp6v1h and Atp6v1f and Atp6v1g3 and Atp6v1c2 and Atp6v1e2 and Atp6v1a and Atp6v1b2) or (Atp6v1d and Atp6v1f and Atp6v1h and Atp6v1e1 and Atp6v1c2 and Atp6v1b1 and Atp6v1a and Atp6v1g3) or (Atp6v1d and Atp6v1h and Atp6v1f and Atp6v1e1 and Atp6v1c2 and Atp6v1b1 and Atp6v1a and Atp6v1g1) or (Atp6v1d and Atp6v1f and Atp6v1c1 and Atp6v1a and Atp6v1e2 and Atp6v1h and Atp6v1g3 and Atp6v1b2) or (Atp6v1d and Atp6v1f and Atp6v1e1 and Atp6v1a and Atp6v1h and Atp6v1g1 and Atp6v1c1 and Atp6v1b2) or (Atp6v1d and Atp6v1h and Atp6v1f and Atp6v1g2 and Atp6v1e1 and Atp6v1b1 and Atp6v1a and Atp6v1c1) or (Atp6v1d and Atp6v1f and Atp6v1g2 and Atp6v1h and Atp6v1e1 and Atp6v1c2 and Atp6v1b1 and Atp6v1a) or (Atp6v1d and Atp6v1f and Atp6v1c1 and Atp6v1a and Atp6v1e2 and Atp6v1h and Atp6v1g1 and Atp6v1b2) or (Atp6v1d and Atp6v1f and Atp6v1b1 and Atp6v1a and Atp6v1e2 and Atp6v1h and Atp6v1g1 and Atp6v1c1) or (Atp6v1d and Atp6v1f and Atp6v1g2 and Atp6v1e2 and Atp6v1h and Atp6v1c1 and Atp6v1a and Atp6v1b2) or (Atp6v1d and Atp6v1h and Atp6v1f and Atp6v1e1 and Atp6v1c2 and Atp6v1g2 and Atp6v1b1 and Atp6v1a) or (Atp6v1d and Atp6v1h and Atp6v1f and Atp6v1e2 and Atp6v1g3 and Atp6v1c1 and Atp6v1a and Atp6v1b2) or (Atp6v1d and Atp6v1f and Atp6v1e1 and Atp6v1b1 and Atp6v1a and Atp6v1h and Atp6v1g3 and Atp6v1c1) or (Atp6v1d and Atp6v1h and Atp6v1f and Atp6v1c1 and Atp6v1a and Atp6v1e2 and Atp6v1g1 and Atp6v1b2) or (Atp6v1d and Atp6v1f and Atp6v1g2 and Atp6v1e1 and Atp6v1c1 and Atp6v1a and Atp6v1h and Atp6v1b2) or (Atp6v1d and Atp6v1f and Atp6v1g1 and Atp6v1h and Atp6v1e1 and Atp6v1c1 and Atp6v1a and Atp6v1b2) or (Atp6v1d and Atp6v1h and Atp6v1f and Atp6v1e1 and Atp6v1c1 and Atp6v1g2 and Atp6v1b1 and Atp6v1a) or (Atp6v1d and Atp6v1f and Atp6v1g3 and Atp6v1b1 and Atp6v1a and Atp6v1e2 and Atp6v1h and Atp6v1c1) or (Atp6v1d and Atp6v1f and Atp6v1g3 and Atp6v1e1 and Atp6v1c2 and Atp6v1a and Atp6v1h and Atp6v1b2) or (Atp6v1d and Atp6v1f and Atp6v1g2 and Atp6v1a and Atp6v1e2 and Atp6v1h and Atp6v1c1 and Atp6v1b2) or (Atp6v1d and Atp6v1f and Atp6v1g2 and Atp6v1c2 and Atp6v1e2 and Atp6v1h and Atp6v1a and Atp6v1b2) or (Atp6v1d and Atp6v1f and Atp6v1h and Atp6v1c1 and Atp6v1b1 and Atp6v1a and Atp6v1e2 and Atp6v1g1) or (Atp6v1d and Atp6v1h and Atp6v1f and Atp6v1e1 and Atp6v1c2 and Atp6v1a and Atp6v1g3 and Atp6v1b2) or (Atp6v1d and Atp6v1h and Atp6v1f and Atp6v1c2 and Atp6v1g2 and Atp6v1b1 and Atp6v1e2 and Atp6v1a) or (Atp6v1d and Atp6v1f and Atp6v1g2 and Atp6v1e1 and Atp6v1a and Atp6v1h and Atp6v1b2 and Atp6v1c1) or (Atp6v1d and Atp6v1f and Atp6v1g2 and Atp6v1c2 and Atp6v1b1 and Atp6v1a and Atp6v1e2 and Atp6v1h) or (Atp6v1d and Atp6v1f and Atp6v1h and Atp6v1e1 and Atp6v1c2 and Atp6v1a and Atp6v1g1 and Atp6v1b2) or (Atp6v1d and Atp6v1f and Atp6v1c2 and Atp6v1g2 and Atp6v1b1 and Atp6v1a and Atp6v1e2 and Atp6v1h) or (Atp6v1d and Atp6v1h and Atp6v1f and Atp6v1c2 and Atp6v1g2 and Atp6v1e2 and Atp6v1a and Atp6v1b2) or (Atp6v1d and Atp6v1f and Atp6v1b1 and Atp6v1e2 and Atp6v1g3 and Atp6v1h and Atp6v1c1 and Atp6v1a) or (Atp6v1d and Atp6v1f and Atp6v1h and Atp6v1e1 and Atp6v1c2 and Atp6v1g2 and Atp6v1a and Atp6v1b2) or (Atp6v1d and Atp6v1f and Atp6v1g2 and Atp6v1e1 and Atp6v1c2 and Atp6v1b1 and Atp6v1a and Atp6v1h) or (Atp6v1d and Atp6v1h and Atp6v1f and Atp6v1e1 and Atp6v1c1 and Atp6v1g2 and Atp6v1a and Atp6v1b2) or (Atp6v1d and Atp6v1f and Atp6v1h and Atp6v1a and Atp6v1e2 and Atp6v1g1 and Atp6v1c1 and Atp6v1b2) or (Atp6v1d and Atp6v1f and Atp6v1g2 and Atp6v1e2 and Atp6v1h and Atp6v1c1 and Atp6v1a and Atp6v1b2) or (Atp6v1d and Atp6v1f and Atp6v1g2 and Atp6v1b1 and Atp6v1e2 and Atp6v1h and Atp6v1a and Atp6v1c1) or (Atp6v1d and Atp6v1f and Atp6v1g2 and Atp6v1b1 and Atp6v1e2 and Atp6v1h and Atp6v1c1 and Atp6v1a) or (Atp6v1d and Atp6v1f and Atp6v1c1 and Atp6v1b1 and Atp6v1a and Atp6v1e2 and Atp6v1h and Atp6v1g3) or (Atp6v1d and Atp6v1f and Atp6v1g2 and Atp6v1e1 and Atp6v1c2 and Atp6v1a and Atp6v1h and Atp6v1b2) or (Atp6v1d and Atp6v1f and Atp6v1h and Atp6v1c1 and Atp6v1a and Atp6v1e2 and Atp6v1g1 and Atp6v1b2) or (Atp6v1d and Atp6v1f and Atp6v1g3 and Atp6v1c2 and Atp6v1e2 and Atp6v1h and Atp6v1a and Atp6v1b2) or (Atp6v1d and Atp6v1f and Atp6v1c1 and Atp6v1b1 and Atp6v1a and Atp6v1e2 and Atp6v1h and Atp6v1g1) or (Atp6v1d and Atp6v1f and Atp6v1e1 and Atp6v1c1 and Atp6v1b1 and Atp6v1a and Atp6v1h and Atp6v1g1) or (Atp6v1d and Atp6v1h and Atp6v1f and Atp6v1g2 and Atp6v1e1 and Atp6v1c2 and Atp6v1b1 and Atp6v1a) or (Atp6v1d and Atp6v1f and Atp6v1c2 and Atp6v1b1 and Atp6v1a and Atp6v1e2 and Atp6v1h and Atp6v1g1) or (Atp6v1d and Atp6v1f and Atp6v1g3 and Atp6v1e1 and Atp6v1c2 and Atp6v1b1 and Atp6v1a and Atp6v1h) or (Atp6v1d and Atp6v1f and Atp6v1g2 and Atp6v1b1 and Atp6v1e1 and Atp6v1a and Atp6v1h and Atp6v1c1) or (Atp6v1d and Atp6v1h and Atp6v1f and Atp6v1e1 and Atp6v1g2 and Atp6v1a and Atp6v1c1 and Atp6v1b2) or (Atp6v1d and Atp6v1h and Atp6v1f and Atp6v1b1 and Atp6v1e2 and Atp6v1g3 and Atp6v1a and Atp6v1c1) or (Atp6v1d and Atp6v1f and Atp6v1g2 and Atp6v1a and Atp6v1e2 and Atp6v1h and Atp6v1c1 and Atp6v1b2) or (Atp6v1d and Atp6v1h and Atp6v1f and Atp6v1c2 and Atp6v1b1 and Atp6v1e2 and Atp6v1g3 and Atp6v1a) or (Atp6v1d and Atp6v1h and Atp6v1f and Atp6v1g3 and Atp6v1b1 and Atp6v1e2 and Atp6v1a and Atp6v1c1) or (Atp6v1d and Atp6v1f and Atp6v1a and Atp6v1e2 and Atp6v1h and Atp6v1g3 and Atp6v1c1 and Atp6v1b2) or (Atp6v1d and Atp6v1f and Atp6v1g2 and Atp6v1c1 and Atp6v1b1 and Atp6v1a and Atp6v1e2 and Atp6v1h) or (Atp6v1d and Atp6v1h and Atp6v1f and Atp6v1e1 and Atp6v1c2 and Atp6v1b1 and Atp6v1a and Atp6v1g3) or (Atp6v1d and Atp6v1h and Atp6v1f and Atp6v1e1 and Atp6v1b1 and Atp6v1a and Atp6v1g1 and Atp6v1c1) or (Atp6v1d and Atp6v1h and Atp6v1f and Atp6v1e1 and Atp6v1a and Atp6v1g3 and Atp6v1c1 and Atp6v1b2) or (Atp6v1d and Atp6v1f and Atp6v1h and Atp6v1e1 and Atp6v1c2 and Atp6v1b1 and Atp6v1a and Atp6v1g1) or (Atp6v1d and Atp6v1f and Atp6v1b1 and Atp6v1a and Atp6v1e2 and Atp6v1h and Atp6v1g3 and Atp6v1c1) or (Atp6v1d and Atp6v1f and Atp6v1c2 and Atp6v1b1 and Atp6v1a and Atp6v1e2 and Atp6v1h and Atp6v1g3) or (Atp6v1d and Atp6v1h and Atp6v1f and Atp6v1g3 and Atp6v1e1 and Atp6v1c1 and Atp6v1b1 and Atp6v1a) or (Atp6v1d and Atp6v1f and Atp6v1g2 and Atp6v1b1 and Atp6v1e1 and Atp6v1c1 and Atp6v1a and Atp6v1h) or (Atp6v1d and Atp6v1h and Atp6v1f and Atp6v1g2 and Atp6v1e1 and Atp6v1c2 and Atp6v1a and Atp6v1b2) or (Atp6v1d and Atp6v1f and Atp6v1b1 and Atp6v1g3 and Atp6v1h and Atp6v1e1 and Atp6v1c1 and Atp6v1a))

11. BiGGRxn76
   hyaluronan [cytosol] ⇌ hyaluronan [lysosome]
   Genes: Hyal2 or Hyal1 or Hyal3 or Hyal4 or Cemip2 or LOC100759710 or LOC100759996 or LOC100760289 or Cemip or LOC100764094 or LOC100767253 or LOC103158809

12. choline phosphate intracellular transport
   choline phosphate c5h13no4p [cytosol] ⇌ choline phosphate c5h13no4p [lysosome]

13. CoA transport in lysosome via diffusion
   coenzyme a [cytosol] ⇌ coenzyme a [lysosome]

14. Intracellular Transport of Cervonic Acid, C22:6 N-3
   cervonic acid, c22:6 n-3 [lysosome] ⇌ cervonic acid, c22:6 n-3 [cytosol]

15. chondroitin sulfate A transport, extracellular to lysosome
   chondroitin sulfate a (galnac4s-glca) proteoglycan [extracellular space] → chondroitin sulfate a (galnac4s-glca) proteoglycan [lysosome]

16. chondroitin sulfate B transport, extracellular to lysosome
   chondroitin sulfate b / dermatan sulfate (idoa2s-galnac4s) proteoglycan [extracellular space] → chondroitin sulfate b / dermatan sulfate (idoa2s-galnac4s) proteoglycan [lysosome]

17. chondroitin sulfate C transport, extracellular to lysosome
   chondroitin sulfate c (galnac6s-glca) proteoglycan [extracellular space] → chondroitin sulfate c (galnac6s-glca) proteoglycan [lysosome]

18. chondroitin sulfate D transport, extracellular to lysosome
   chondroitin sulfate d (glcnac6s-glca2s) proteoglycan [extracellular space] → chondroitin sulfate d (glcnac6s-glca2s) proteoglycan [lysosome]

19. chondroitin sulfate E transport, extracellular to lysosome
   chondroitin sulfate e (galnac4,6dis-glca) proteoglycan [extracellular space] → chondroitin sulfate e (galnac4,6dis-glca) proteoglycan [lysosome]

20. DDRxns183
   maltotriose c18h32o16 [lysosome] ⇌ maltotriose c18h32o16 [extracellular space]

21. dihydrofolate reversible lysosomal transport
   7,8-dihydrofolate [cytosol] ⇌ 7,8-dihydrofolate [lysosome]

22. digalside hs intracellular transport
   digalactosylceramide [cytosol] ⇌ digalactosylceramide [lysosome]

23. L-fucose efflux from lysosome
   l-fucose [lysosome] → l-fucose [cytosol]

24. galactose efflux from lysosome
   d-galactose [lysosome] → d-galactose [cytosol]

25. glucose efflux from lysosome
   d-glucose [lysosome] → d-glucose [cytosol]

26. glucuronate transport, lysososme
   proton [cytosol] + d-glucuronate [cytosol] ⇌ proton [lysosome] + d-glucuronate [lysosome]
   Genes: Slc17a5

27. Glutamate transport, lysosomal
   l-glutamate(1-) [lysosome] → l-glutamate(1-) [cytosol]

28. Ganglioside Gm1 Endocytosis
   ganglioside gm1 [extracellular space] → ganglioside gm1 [lysosome]

29. guanosine facilated transport from lysosome
   guanosine [lysosome] ⇌ guanosine [cytosol]
   Genes: Slc29a3

30. H2O transport, lysosomal
   h2o [cytosol] ⇌ h2o [lysosome]

31. heparan sulfate transport, extracellular to lysosome
   heparan sulfate proteoglycan [extracellular space] → heparan sulfate proteoglycan [lysosome]

32. iduronate transport into lysososme
   proton [cytosol] + l-iduronate [cytosol] ⇌ proton [lysosome] + l-iduronate [lysosome]
   Genes: Slc17a5

33. keratan sulfate II (core 2) transport, extracellular to lysosome
   keratan sulfate ii (core 2-linked) [extracellular space] → keratan sulfate ii (core 2-linked) [lysosome]

34. keratan sulfate II (core 4) transport, extracellular to lysosome
   keratan sulfate ii (core 4-linked) [extracellular space] → keratan sulfate ii (core 4-linked) [lysosome]

35. keratan sulfate I transport, extracellular to lysosome
   keratan sulfate i [extracellular space] → keratan sulfate i [lysosome]

36. lactose transport from cytosol to lysosome (via autophagocytosis)
   lactose [cytosol] → lactose [lysosome]

37. mannose efflux from lysosome
   d-mannose [lysosome] → d-mannose [cytosol]

38. n2m2nmasn transport, extracellular to lysosome
   n-acetyl-beta-d-glucosaminyl-1,2-alpha-d-mannosyl-1,3-(n-acetyl-beta-d-glucosaminyl-1,2-alpha-d-mannosyl-1,6)-(n-acetyl-beta-d-glucosaminyl-1,4)-beta-d-mannosyl-1,4-n-acetyl-beta-d-glucosaminyl-r [extracellular space] → n-acetyl-beta-d-glucosaminyl-1,2-alpha-d-mannosyl-1,3-(n-acetyl-beta-d-glucosaminyl-1,2-alpha-d-mannosyl-1,6)-(n-acetyl-beta-d-glucosaminyl-1,4)-beta-d-mannosyl-1,4-n-acetyl-beta-d-glucosaminyl-r [lysosome]

39. fatty acid intracellular transport
   rtotal c [cytosol] ⇌ rtotal c [lysosome]

40. s2l2fn2m2masn transport, extracellular to lysosome
   pa6 [extracellular space] → pa6 [lysosome]

41. Sulfate transport (lysosome)
   sulfate [lysosome] ⇌ sulfate [cytosol]

42. sphingosine intracellular transport
   sphingosine cytosol [cytosol] ⇌ sphingosine cytosol [lysosome]

43. sphingomyelin intracellular transport
   sphingomyelin betaine [cytosol] ⇌ sphingomyelin betaine [lysosome]

44. SameRxns055
   alpha-Cehc [lysosome] ⇌ alpha-Cehc [extracellular space]

45. SameRxns057
   gama-carboxyethyl-hydroxychroman [lysosome] ⇌ gama-carboxyethyl-hydroxychroman [extracellular space]

46. SameRxns059
   alpha-cehc-glucuronide [lysosome] ⇌ alpha-cehc-glucuronide [extracellular space]

47. SameRxns061
   gama-cehc-glucuronide [lysosome] ⇌ gama-cehc-glucuronide [extracellular space]

48. SameRxns112
   amp c10h12n5o7p [lysosome] ⇌ amp c10h12n5o7p [cytosol]

49. SameRxns113
   deoxyguanosine [lysosome] ⇌ deoxyguanosine [cytosol]

50. SameRxns114
   DGMP [lysosome] ⇌ dgmp c10h12n5o7p [cytosol]

51. SameRxns115
   gmp c10h12n5o8p [lysosome] ⇌ gmp c10h12n5o8p [cytosol]

52. SameRxns116
   2-deoxyadenosine [lysosome] ⇌ deoxyadenosine [cytosol]

53. SameRxns119
   ump c9h11n2o9p [lysosome] ⇌ ump c9h11n2o9p [cytosol]

54. SameRxns120
   2'-deoxycytidine [lysosome] ⇌ deoxycytidine [cytosol]

55. SameRxns121
   dtmp c10h13n2o8p [lysosome] ⇌ dtmp c10h13n2o8p [cytosol]

56. 5,6,7,8-Tetrahydrofolate transport, diffusion, lysosomal
   5,6,7,8-tetrahydrofolate [cytosol] ⇌ 5,6,7,8-tetrahydrofolate [lysosome]

57. thymidine facilated transport from lysosome
   thymidine c10h14n2o5 [lysosome] ⇌ thymidine c10h14n2o5 [cytosol]
   Genes: Slc29a3

58. Intracellular Transport of Timnodonic Acid
   5,8,11,14,17-eicosapentenoic acid [lysosome] ⇌ 5,8,11,14,17-eicosapentenoic acid [cytosol]

59. Uridine facilated transport from lysosome
   uridine [lysosome] ⇌ uridine [cytosol]
   Genes: Slc29a3

60. Intracellular Transport of 1-Gamma-Linolenoyl-Cholesterol, Cholesterol-Ester (18:3, Delta 6, 9, 12)
   1-gamma-linolenoyl-cholesterol, cholesterol-ester (18:3, delta 6, 9, 12) [cytosol] ⇌ 1-gamma-linolenoyl-cholesterol, cholesterol-ester (18:3, delta 6, 9, 12) [lysosome]

61. Intracellular Transport of 1-Timnodnoyl-Cholesterol, Cholesterol-Ester (20:5, Delta 5, 8, 11, 14, 17)
   1-timnodnoyl-cholesterol, cholesterol-ester (20:5, delta 5,8,11,14,17) [cytosol] ⇌ 1-timnodnoyl-cholesterol, cholesterol-ester (20:5, delta 5,8,11,14,17) [lysosome]

62. Intracellular Transport of Cholesteryl Docosahexanoate, Cholesterol-Ester (22:6, Delta 4, 7, 10, 13, 16, 19)
   cholesteryl docosahexanoate, cholesterol-ester (22:6, delta 4,7,10,13,16,19) [cytosol] ⇌ cholesteryl docosahexanoate, cholesterol-ester (22:6, delta 4,7,10,13,16,19) [lysosome]

63. Facilitated diffusion
   phosphate [lysosome] → phosphate [cytosol]

64. Vesicular transport
   gamma-linolenic acid [lysosome] → gamma-linolenic acid [endoplasmic reticulum]

65. Xylose efflux from lysosome
   aldehydo-d-xylose [lysosome] → aldehydo-d-xylose [cytosol]

66. dCMP transport to lysosol
   dcmp c9h12n3o7p [cytosol] ⇌ DCMP [lysosome]

67. Transport of Dephospho Coenzyme A via Diffusion, Lysosomal
   dephospho coenzyme a [lysosome] ⇌ dephospho-coa [cytosol]

68. HMR_8491
   damp c10h12n5o6p [cytosol] ⇌ damp(2-) [lysosome]

69. Transport of Gd1B
   gd1b [cytosol] ⇌ gd1b [lysosome]

70. Adenosine 3', 5'-Bisphosphate Lysosome Transport
   adenosine 3',5'-bismonophosphate [lysosome] → adenosine 3',5'-bismonophosphate [cytosol]

Subsystem: TRANSPORT, LYSOSOMAL